One subsystem of Achromobacter xylosoxidans GCA_016728825.1 (cristalzucsd/Achromobacter_xylosoxidans), a genome-scale metabolic model of Achromobacter xylosoxidans: 9 reactions and 8 genes.
The model file names no subsystems; reactions are grouped by the subsystem or pathway that their identifiers have in BiGG, VMH, KEGG or MetaCyc, so a group may be only a fragment of its pathway.

1. Alanine racemase, EC 5.1.1.1
   L-Alanine ⇌ D-Alanine  (cytoplasm)
   Genes: G_QQV15804__46__1 or G_QQV13088__46__1
   Rhea 20252, 20251; KEGG R00401; MetaNetX MNXR95693

2. D-Amino acid dehydrogenase, EC 1.4.99.1
   H2O + D-Alanine + FAD → FADH2 + Ammonium + Pyruvate  (cytoplasm)
   Genes: G_QQV11940__46__1
   MetaNetX MNXR97073

3. L-alanine transaminase, EC 2.6.1.2
   2-Oxoglutarate + L-Alanine ⇌ L-Glutamate + Pyruvate  (cytoplasm)
   Genes: G_QQV16872__46__1
   Rhea 19453, 19455; KEGG R00258; MetaNetX MNXR95698

4. Aspartate transaminase, EC 2.6.1.1
   2-Oxoglutarate + L-Aspartate ⇌ L-Glutamate + Oxaloacetate  (cytoplasm)
   Genes: G_QQV12957__46__1 or G_QQV12957__46__1
   Rhea 21824, 21827; KEGG R00355; MetaNetX MNXR96079

5. L-asparaginase, EC 3.5.1.38, 3.5.5.4, 3.5.1.1
   H2O + L-Asparagine → Ammonium + L-Aspartate  (periplasm)
   Genes: G_QQV15062__46__1
   Rhea 21017, 21019; KEGG R00485; MetaNetX MNXR96056

6. L-asparaginase, EC 3.5.1.38, 3.5.5.4, 3.5.1.1
   H2O + L-Asparagine → L-Aspartate + Ammonium  (cytoplasm)
   Genes: G_QQV15062__46__1
   Rhea 21017, 21019; KEGG R00485; MetaNetX MNXR96056

7. Asparagine synthetase, EC 6.3.1.1, 6.3.5.4
   L-Aspartate + Ammonium + ATP → H+ + Diphosphate + AMP + L-Asparagine  (cytoplasm)
   Genes: G_QQV14374__46__1
   Rhea 11372, 11375; KEGG R00483; MetaNetX MNXR96060

8. Asparagine synthase (glutamine-hydrolysing), EC 6.3.5.4
   L-Aspartate + ATP + L-Glutamine + H2O → H+ + Diphosphate + L-Glutamate + AMP + L-Asparagine  (cytoplasm)
   Genes: G_QQV14374__46__1
   Rhea 12231, 12229; KEGG R00578; MetaNetX MNXR96059

9. L-aspartase, EC 4.3.1.1
   L-Aspartate → Ammonium + Fumarate  (cytoplasm)
   Genes: G_QQV16011__46__1
   Rhea 16603, 16604; KEGG R00490; MetaNetX MNXR96099

Genes: G_QQV15804__46__1, G_QQV13088__46__1, G_QQV16872__46__1, G_QQV12957__46__1, G_QQV15062__46__1, G_QQV14374__46__1, G_QQV11940__46__1, G_QQV16011__46__1

Subsystem: Alanine and Aspartate Metabolism